Coenzymes and prosthetic groups in Limosilactobacillus reuteri
Subsystem of Lreu_ca_gp_0531 (Lactobacillus_reuteri_MM41A_GEM), a genome-scale metabolic model of Limosilactobacillus reuteri. It holds 3 reactions and 2 genes.
The model file names no subsystems; reactions are grouped by the subsystem or pathway that their identifiers have in BiGG, VMH, KEGG or MetaCyc, so a group may be only a fragment of its pathway.

1. Uroporphyrinogen methyltransferase, EC 2.1.1.107
   2 S-Adenosyl-L-methionine + Uroporphyrinogen III -> 2 S-Adenosyl-L-homocysteine + 2 H+ + Dihydrosirohydrochlorin  (cytosol)
   Genes: G_MBLCLPDI_01868

2. Sirohydrochlorin dehydrogenase  NAD, EC 1.3.1.76
   NAD+ + Dihydrosirohydrochlorin -> H+ + NADH + Sirohydrochlorin  (cytosol)
   Genes: G_MBLCLPDI_01860

3. Sirohydrochlorin ferrochetalase, EC 4.99.1.4
   Fe2+ + Sirohydrochlorin -> 2 H+ + Siroheme  (cytosol)